NausubeliERTm2 (maureencarey/paradigm): Lipids
Organism: an organism or community that the file does not name
10 reactions and 2 genes.
The model file names no subsystems; reactions are grouped by the subsystem or pathway that their identifiers have in BiGG, VMH, KEGG or MetaCyc, so a group may be only a fragment of its pathway.

1. Fatty acid  CoA ligase  Iso C140 (FACOAL140_ISO)
   ATP + CoA + Fatty acid (Iso-C14:0) → AMP + Iso C140 CoA + Diphosphate  (cytosol)
   Genes: NERG_02008-t26_1-p1

2. Fatty acid  CoA ligase  anteiso C150 (FACOAL150_anteiso)
   ATP + CoA + Fatty acid (Anteiso-C15:0) → AMP + Anteiso C150 CoA + Diphosphate  (cytosol)
   Genes: NERG_02008-t26_1-p1

3. Fatty acid  CoA ligase  Iso C160 (FACOAL160_ISO)
   ATP + CoA + Fatty acid (iso-C16:0) → AMP + Iso C160 CoA + Diphosphate  (cytosol)
   Genes: NERG_02008-t26_1-p1

4. Fatty acid  CoA ligase  Iso C170 (FACOAL170_ISO)
   ATP + CoA + Fatty acid (Iso-C17:0) → AMP + Iso C170 CoA + Diphosphate  (cytosol)
   Genes: NERG_02008-t26_1-p1

5. Fatty acid  CoA ligase  anteiso C170 (FACOAL170_anteiso)
   ATP + CoA + Fatty acid (Anteiso-C17:0) → AMP + Anteiso C170 CoA + Diphosphate  (cytosol)
   Genes: NERG_02008-t26_1-p1

6. Phosphatidate cytidylyltransferase (PHCYT_BS)
   0.01 1 2 diacyl sn glycerol 3 phosphate + CTP + H+ → 0.01 CDPdiacylglycerol B subtilis + Diphosphate  (cytosol)
   Genes: NERG_02422-t26_1-p1

7. Fatty acid  CoA ligase  anteiso C171 (FACOAL171_anteiso)
   ATP + CoA + Fatty acid (Anteiso-C17:1) → AMP + Anteiso C171 CoA + Diphosphate  (cytosol)
   Genes: NERG_02008-t26_1-p1

8. Fatty acid  CoA ligase  Iso C161 (FACOAL161_ISO)
   ATP + CoA + Fatty acid (Iso-C16:1) → AMP + Iso C161 CoA + Diphosphate  (cytosol)
   Genes: NERG_02008-t26_1-p1

9. Fatty acid  CoA ligase  Iso C150 (FACOAL150_ISO)
   ATP + CoA + Fatty acid (Iso-C15:0) → AMP + Iso C150 CoA + Diphosphate  (cytosol)
   Genes: NERG_02008-t26_1-p1

10. Fatty acid  CoA ligase  Iso C171 (FACOAL171_ISO)
   ATP + CoA + Fatty acid (Iso-C17:1) → AMP + Iso C171 CoA + Diphosphate  (cytosol)
   Genes: NERG_02008-t26_1-p1

Genes: NERG_02008-t26_1-p1, NERG_02422-t26_1-p1